# De Novo Triacylglycerol Biosynthesis TG(22:0/18:1(9Z)/20:3(8Z,11Z,14Z)) (SMP0036162, PW037064)

Organism: Homo sapiens
Category: Metabolic

## Description
A triglyceride (TG, triacylglycerol, TAG, or triacylglyceride) is an ester derived from glycerol and three fatty acids. Triglycerides are the main constituents of body fat in humans and other animals, as well as vegetable fat. They are also present in the blood to enable the bidirectional transference of adipose fat and blood glucose from the liver, and are a major component of human skin oils. (Wikipedia) De novo biosynthesis of triglycerides is also known as the phosphatidic acid pathway, and it is mainly associated with the liver and adipose tissue. All membrane-localized enzymes are coloured dark green in the image. First, dihydroxyacetone phosphate (or glycerone phosphate) from glycolysis is used by the cytosolic enzyme glycerol-3-phosphate dehydrogenase [NAD(+)] to synthesize sn-glycerol 3-phosphate. Second, the mitochondrial outer membrane enzyme glycerol-3-phosphate acyltransferase esterifies an acyl-group to the sn-1 position of sn-glycerol 3-phosphate to form 1-acyl-sn-glycerol 3-phosphate (lysophosphatidic acid or LPA). The next three steps are localized to the endoplasmic reticulum membrane. The enzyme 1-acyl-sn-glycerol-3-phosphate acyltransferase converts LPA into phosphatidic acid (1,2-diacyl-sn-glycerol 3-phosphate) by esterifying an acyl-group to the sn-2 position of the glycerol backbone. Next, magnesium-dependent phosphatidate phosphatase catalyzes the conversion of phosphatidic acid into diacylglycerol. Last, the enzyme diacylglycerol O-acyltransferase synthesizes triacylglycerol from diacylglycerol and a fatty acyl-CoA.

## Steps
1. NADH + Dihydroxyacetone phosphate + Hydrogen Ion => NAD + Glycerol 3-phosphate; catalysed by Glycerol-3-phosphate dehydrogenase [NAD(+)], cytoplasmic (GPD1)
2. Docosanoyl-CoA + Glycerol 3-phosphate => Coenzyme A + LPA(22:0/0:0); catalysed by Glycerol-3-phosphate acyltransferase 1, mitochondrial (GPAM)
3. Oleoyl-CoA + LPA(22:0/0:0) => Coenzyme A + PA(22:0/18:1(9Z)); catalysed by 1-acyl-sn-glycerol-3-phosphate acyltransferase alpha (AGPAT1)
4. Water + PA(22:0/18:1(9Z)) => Phosphate + DG(22:0/18:1(9Z)/0:0); catalysed by Phosphatidate phosphatase LPIN1 (LPIN1)
5. Dihomo-gamma-Linolenoyl-CoA + DG(22:0/18:1(9Z)/0:0) => Coenzyme A + TG(22:0/18:1(9Z)/20:3(8Z,11Z,14Z)); catalysed by Diacylglycerol O-acyltransferase 1 (DGAT1)

## Linked pathways
Glycolysis via Dihydroxyacetone phosphate

## Proteins
Glycerol-3-phosphate acyltransferase 1, mitochondrial (GPAM, Q9HCL2); Glycerol-3-phosphate dehydrogenase [NAD(+)], cytoplasmic (GPD1, P21695); 1-acyl-sn-glycerol-3-phosphate acyltransferase alpha (AGPAT1, Q99943); Diacylglycerol O-acyltransferase 1 (DGAT1, O75907); Phosphatidate phosphatase LPIN1 (LPIN1, Q14693)

## Metabolites
Coenzyme A; DG(22:0/18:1(9Z)/0:0); Dihomo-gamma-Linolenoyl-CoA; Dihydroxyacetone phosphate; Docosanoyl-CoA; Glycerol 3-phosphate; Hydrogen Ion; LPA(22:0/0:0); NAD; NADH; Oleoyl-CoA; PA(22:0/18:1(9Z)); Phosphate; TG(22:0/18:1(9Z)/20:3(8Z,11Z,14Z)); Water

## References
PMID 18238778, PMID 21873652, PMID 16214399, PMID 8944226, PMID 24549054, PMID 7772607, PMID 14702039, PMID 17974005